Fatty acid oxidation in an organism or community that the file does not name
Subsystem of TgondiiRH (maureencarey/paradigm), a genome-scale metabolic model of an organism or community that the file does not name. It holds 23 reactions.
The model file names no subsystems; reactions are grouped by the subsystem or pathway that their identifiers have in BiGG, VMH, KEGG or MetaCyc, so a group may be only a fragment of its pathway.

- 9E-Tetradecenoyl Coenzyme A + L-Carnitine + 2 H+ → CoA + Tetradecanoyl carnitine in the cytosol. Carnitine O-Palmitoyltransferase, no gene assigned.
- H+ + Trans-Hexadec-2-enoyl-CoA + NADPH → NADP+ + Palmitoyl-CoA (n-C16:0CoA) in the mitochondrion. Trans-2-enoyl-CoA reductase (NADPH) (C16:0) (EC 1.3.1.8, 1.3.1.38), no gene assigned. Rhea 36145, 36146; KEGG R01278; MetaNetX MNXR95375.
- 7 CoA + 7 FAD + 7 H2O + 7 NAD+ + Palmitoyl-CoA (n-C16:0CoA) → 8 Acetyl-CoA + 7 FADH2 + 7 H+ + 7 NADH in the mitochondrion. Beta oxidation of long chain fatty acid, no gene assigned. MetaNetX MNXR99294.
- Acetyl-CoA + Tetradecanoyl-CoA (n-C14:0CoA) → 3-Oxohexadecanoyl-CoA + CoA in the mitochondrion. Acetyl-CoA C-acyltransferase (C16:0) (EC 2.3.1.9, 2.3.1.155, 2.3.1.16), no gene assigned. Rhea 18163, 18164; KEGG R03991; MetaNetX MNXR95203.
- Acetyl-CoA + Decanoyl-CoA (n-C10:0CoA) → 3-Oxododecanoyl-CoA + CoA in the mitochondrion. Acetyl-CoA C-acyltransferase (C12:0) (EC 2.3.1.9), no gene assigned. MetaNetX MNXR95199.
- 3-Oxododecanoyl-CoA + H+ + NADH → (S)-3-Hydroxydodecanoyl-CoA + NAD+ in the mitochondrion. 3-hydroxyacyl-CoA dehydrogenase (C12:0) (EC 1.1.1.35, 1.1.1.211), no gene assigned. Rhea 31180, 31182; KEGG R04741; MetaNetX MNXR100546.
- (S)-3-Hydroxydodecanoyl-CoA → Trans-Dodec-2-enoyl-CoA + H2O in the mitochondrion. Enoyl-CoA hydratase (C12:0) (EC 4.2.1.17, 4.2.1.74), no gene assigned. Rhea 31077, 31076; KEGG R04170; MetaNetX MNXR97890.
- Trans-Dodec-2-enoyl-CoA + H+ + NADPH → Dodecanoyl-CoA (n-C12:0CoA) + NADP+ in the mitochondrion. Trans-2-enoyl-CoA reductase (NADPH) (C12:0) (EC 1.3.1.8, 1.3.1.38), no gene assigned. Rhea 44966, 44965; KEGG R03856; MetaNetX MNXR95373.
- Acetyl-CoA + Dodecanoyl-CoA (n-C12:0CoA) → 3-Oxotetradecanoyl-CoA + CoA in the mitochondrion. Acetyl-CoA C-acyltransferase (C14:0) (EC 2.3.1.9, 2.3.1.16), no gene assigned. Rhea 31091, 31092; KEGG R03858; MetaNetX MNXR95201.
- 3-Oxotetradecanoyl-CoA + H+ + NADH → (S)-3-Hydroxytetradecanoyl-CoA + NAD+ in the mitochondrion. 3-hydroxyacyl-CoA dehydrogenase (C14:0) (EC 1.1.1.35, 1.1.1.211), no gene assigned. Rhea 31170, 31167; KEGG R04739; MetaNetX MNXR100547.
- 5 CoA + 4 FAD + 5 H2O + 5 NAD+ + Octadecenoyl-CoA (n-C18:1CoA) → 5 Acetyl-CoA + 4 FADH2 + 5 H+ + 5 NADH + Octanoyl-CoA (n-C8:0CoA) in the mitochondrion. Beta oxidation  fatty acid, no gene assigned. MetaNetX MNXR99317.
- 3 CoA + 3 FAD + 3 H2O + 3 NAD+ + Octanoyl-CoA (n-C8:0CoA) → 4 Acetyl-CoA + 3 FADH2 + 3 H+ + 3 NADH in the mitochondrion. Beta oxidation of med/long chain fatty acid, no gene assigned. MetaNetX MNXR99373.
- NADP+ + Octanoyl-CoA (n-C8:0CoA) → (2E)-Octenoyl Coenzyme A + H+ + NADPH in the mitochondrion. Trans-Oct-2-Enoyl Coenzyme A Reductase, no gene assigned.
- (2E)-Octenoyl Coenzyme A + H2O → 3S-Hydroxy-Octanoyl Coenzyme A in the mitochondrion. (S)-Hydroxyoctanoyl Coenzyme A Hydro-Lyase, no gene assigned.
- 3S-Hydroxy-Octanoyl Coenzyme A + NAD+ → 3-Oxo-Octanoyl Coenzyme A + H+ + NADH in the mitochondrion. (S)-Hydroxyoctanoyl Coenzyme A:NAD+ Oxidoreductase, no gene assigned.
- 3-Oxo-Octanoyl Coenzyme A + CoA → Acetyl-CoA + Hexanoyl-CoA (n-C6:0CoA) in the mitochondrion. Hexanoyl Coenzyme A:Acetyl Coenzyme A C-Acyltransferase, no gene assigned.
- CoA + FAD + H2O + Hexanoyl-CoA (n-C6:0CoA) + NAD+ → Acetyl-CoA + Butanoyl-CoA + FADH2 + H+ + NADH in the mitochondrion. Fatty Acid Beta Oxidation (C6->C4), Mitochondrial, no gene assigned.
- Butanoyl-CoA [mitochondrion] + L-Carnitine [cytosol] → Butanoyl-CoA [cytosol] + L-Carnitine [mitochondrion]. Facilitated diffusion, no gene assigned. MetaNetX MNXR105470.
- CoA + FAD + H2O + NAD+ + Stearoyl-CoA (n-C18:0CoA) → Acetyl-CoA + FADH2 + H+ + NADH + Palmitoyl-CoA (n-C16:0CoA) in the mitochondrion. Beta oxidation of long chain fatty acid, no gene assigned. MetaNetX MNXR99313.
- CoA + Decanoyl-CoA (n-C10:0CoA) + FAD + H2O + NAD+ → Acetyl-CoA + FADH2 + H+ + NADH + Octanoyl-CoA (n-C8:0CoA) in the mitochondrion. Beta oxidation of long chain fatty acid, no gene assigned. MetaNetX MNXR99262.
- ATP + CoA + Hexadecenoate (n-C16:1) → AMP + Hexadecenoyl-CoA (n-C16:1CoA) + Diphosphate in the mitochondrion. Long-Chain-Fatty-Acid- Coenzyme A Ligase, no gene assigned.
- CoA + H2O + Hexadecenoyl-CoA (n-C16:1CoA) + NAD+ → Acetyl-CoA + H+ + NADH + Tetradecanoyl-CoA (n-C14:0CoA) in the mitochondrion. Beta oxidation fatty acid, no gene assigned. MetaNetX MNXR99299.
- 6 CoA + 6 FAD + 6 H2O + 6 NAD+ + Tetradecanoyl-CoA (n-C14:0CoA) → 7 Acetyl-CoA + 6 FADH2 + 6 H+ + 6 NADH in the mitochondrion. Beta oxidation of long chain fatty acid, no gene assigned. MetaNetX MNXR99281.